One subsystem of 278197.12 (emmamglass/ProbioticsAndWomensHealth), a genome-scale metabolic model of Pediococcus pentosaceus ATCC 25745: 44 reactions.
The model file names no subsystems; reactions are grouped by the subsystem or pathway that their identifiers have in BiGG, VMH, KEGG or MetaCyc, so a group may be only a fragment of its pathway.

reaction | equation | compartment | EC | gene rule | PMID
Cotransport of L-methionine and H+ | 2 L-Methionine [extracellular] + 2 H+ [extracellular] <-> 2 L-Methionine [cytosol] + 2 H+ [cytosol] | several | - | - | -
L-tyrosine transport via diffusion (extracellular to periplasm) | L-Tyrosine [extracellular] <-> L-Tyrosine [cytosol] | several | - | - | -
Thiamine transport via diffusion (extracellular to periplasm) | Thiamin [extracellular] <-> Thiamin [cytosol] | several | - | - | -
Fructose transport via PEP:Pyr PTS (f6p generating) (periplasm) | D-Fructose [extracellular] + Phosphoenolpyruvate [cytosol] -> Pyruvate [cytosol] + D-fructose-6-phosphate [cytosol] | several | - | - | -
sulfate transport via sodium symport | Sulfate [extracellular] + 2 Na+ [extracellular] <-> Sulfate [cytosol] + 2 Na+ [cytosol] | several | - | - | -
Light_rxn_1 | 2 NADPH [cytosol] + O2 [cytosol] + 14 H+ [cytosol] -> 2 H2O [extracellular] + 2 NADP [cytosol] + 12 H+ [extracellular] | several | - | - | -
Cotransport of L-histidine and H+ | 2 L-Histidine [extracellular] + 2 H+ [extracellular] <-> 2 L-Histidine [cytosol] + 2 H+ [cytosol] | several | - | - | -
sulfate transport exchange via proton symport | H+ [extracellular] + Sulfite [extracellular] <-> H+ [cytosol] + Sulfite [cytosol] | several | - | - | -
Biotin ABC transporter | BIOT [extracellular] + H2O [extracellular] + ATP [cytosol] -> ADP [cytosol] + Phosphate [cytosol] + H+ [cytosol] + BIOT [cytosol] | several | - | - | -
calcium efflux  via ABC system | Ca2+ [extracellular] + H2O [extracellular] + ATP [cytosol] <-> ADP [cytosol] + Phosphate [cytosol] + Ca2+ [cytosol] + H+ [cytosol] | several | 3.6.3.-, 3.6.3.8, 7.2.2.h | - | -
deoxyuridine transport via diffusion (extracellular to periplasm) | Deoxyuridine [extracellular] <-> Deoxyuridine [cytosol] | several | - | - | -
tryptophan uptake | L-Tryptophan [extracellular] <-> L-Tryptophan [cytosol] | several | - | - | -
Folate Transport (Plasma Membrane) | Folate [extracellular] <-> Folate [cytosol] | several | - | - | -
deoxycytidine transport via diffusion (extracellular to periplasm) | Deoxycytidine [extracellular] <-> Deoxycytidine [cytosol] | several | - | - | -
Nonpolar-Amino-Acid-Transporting Atpase | L-Valine [extracellular] + H2O [extracellular] + ATP [cytosol] -> ADP [cytosol] + Phosphate [cytosol] + H+ [cytosol] + L-Valine [cytosol] | several | 3.6.3.22 | - | -
Light_rxn_2 | 3 Phosphate [extracellular] + 3 ADP [cytosol] + 14 H+ [extracellular] <-> 3 H2O [cytosol] + 3 ATP [cytosol] + 11 H+ [cytosol] | several | - | - | -
Rxnbwi-115367.Ce | Co2+ [extracellular] + H2O [extracellular] + ATP [cytosol] <-> ADP [cytosol] + Phosphate [cytosol] + H+ [cytosol] + Co2+ [cytosol] | several | - | - | -
Riboflavin permease | Riboflavin [extracellular] <-> Riboflavin [cytosol] | several | - | - | -
deoxyadenosine transport via diffusion (extracellular to periplasm) | Deoxyadenosine [extracellular] <-> Deoxyadenosine [cytosol] | several | - | - | -
MAN6P transport in/out via proton symport | D-mannose-6-phosphate [extracellular] + H+ [extracellular] <-> H+ [cytosol] + D-mannose-6-phosphate [cytosol] | several | - | - | -
Mannose-6-phosphate transport via phosphate antiport (periplasm) | 2 Phosphate [extracellular] + D-mannose-6-phosphate [extracellular] <-> 2 Phosphate [cytosol] + D-mannose-6-phosphate [cytosol] | several | - | - | -
Cotransport of L-leucine and H+ | 2 H+ [extracellular] + 2 L-Leucine [extracellular] <-> 2 H+ [cytosol] + 2 L-Leucine [cytosol] | several | - | - | -
Abc-Type Manganese Permease Complex | Mn2+ [extracellular] + H2O [extracellular] + ATP [cytosol] <-> Mn2+ [cytosol] + ADP [cytosol] + Phosphate [cytosol] + H+ [cytosol] | several | 3.6.3.35, 3.A.1.15.-, 7.2.2.c | - | -
- | 5-Hydroxyisourate [extracellular] <-> 5-Hydroxyisourate [cytosol] | several | - | - | -
Pantothenate transport via diffusion (extracellular to periplasm) | PAN [extracellular] <-> PAN [cytosol] | several | - | - | -
TRANS-RXN-227.cm | Citrulline [extracellular] <-> Citrulline [cytosol] | several | - | - | -
Cotransport of L-phenylalanine and H+ | 2 L-Phenylalanine [extracellular] + 2 H+ [extracellular] <-> 2 L-Phenylalanine [cytosol] + 2 H+ [cytosol] | several | - | - | -
Nicotinamide Transport | Nicotinamide [extracellular] <-> Nicotinamide [cytosol] | several | - | - | -
- | L-Glutamate [extracellular] + L-Proline [extracellular] <-> L-Glutamate [cytosol] + L-Proline [cytosol] | several | - | - | -
Mg2+-Importing Atpase | H2O [extracellular] + ATP [cytosol] + Mg [extracellular] -> ADP [cytosol] + Phosphate [cytosol] + H+ [cytosol] + Mg [cytosol] | several | 3.6.3.2, 7.2.2.m | - | -
Vitamin B6 Transport (Plasma Membrane) | Pyridoxol [extracellular] <-> Pyridoxol [cytosol] | several | - | - | -
Cotransport of L-cysteine and H+ | 2 H+ [extracellular] + 2 L-Cysteine [extracellular] <-> 2 H+ [cytosol] + 2 L-Cysteine [cytosol] | several | - | - | -
Chloride/Proton Antiport | 2 Cl- [extracellular] + H+ [extracellular] <-> H+ [cytosol] + 2 Cl- [cytosol] | several | - | - | -
Cotransport of L-alanine and H+ | 2 L-Alanine [extracellular] + 2 H+ [extracellular] <-> 2 L-Alanine [cytosol] + 2 H+ [cytosol] | several | - | - | -
Asparagine/Na+ symporter | L-Asparagine [extracellular] + Na+ [extracellular] <-> L-Asparagine [cytosol] + Na+ [cytosol] | several | - | - | -
Cotransport of L-serine and H+ | 2 L-Serine [extracellular] + 2 H+ [extracellular] <-> 2 L-Serine [cytosol] + 2 H+ [cytosol] | several | - | - | -
Cotransport of L-glycine and H+ | 2 Glycine [extracellular] + 2 H+ [extracellular] <-> 2 Glycine [cytosol] + 2 H+ [cytosol] | several | - | - | -
Atp Phosphohydrolase (Polar-Amino-Acid-Importing) | L-Lysine [extracellular] + H2O [extracellular] + ATP [cytosol] -> ADP [cytosol] + Phosphate [cytosol] + L-Lysine [cytosol] + H+ [cytosol] | several | 3.6.3.21 | - | -
Aspartate:Na+ symporter | L-Aspartate [extracellular] + Na+ [extracellular] <-> L-Aspartate [cytosol] + Na+ [cytosol] | several | - | - | -
NADH dehydrogenase (ubiquinone-8 & 3.5 protons) | 10 Ubiquinone-8 [extracellular] + 10 NADH [cytosol] + 45 H+ [extracellular] <-> 10 Ubiquinol-8 [cytosol] + 10 NAD [cytosol] + 35 H+ [cytosol] | several | - | - | -
Glucose dehydrogenase (ubiquinone-8 as acceptor) (periplasm) | H2O [extracellular] + D-Glucose [extracellular] + Ubiquinone-8 [extracellular] -> H+ [cytosol] + GLCN [cytosol] + Ubiquinol-8 [cytosol] | several | - | - | -
sodium independent glutamine/arginine exchange | L-Arginine [extracellular] + L-Glutamine [extracellular] <-> L-Arginine [cytosol] + L-Glutamine [cytosol] | several | - | - | -
Atp Phosphohydrolase (Polar-Amino-Acid-Importing) | L-Threonine [extracellular] + H2O [extracellular] + ATP [cytosol] -> ADP [cytosol] + Phosphate [cytosol] + H+ [cytosol] + L-Threonine [cytosol] | several | 3.6.3.21 | - | -
L-Isoleucine Transport In Via Sodium Symport | L-Isoleucine [extracellular] + Na+ [extracellular] <-> L-Isoleucine [cytosol] + Na+ [cytosol] | several | - | - | -

Subsystem: Transport